One subsystem of Path2Models BMID000000141226, a genome-scale metabolic model of Desulfovibrio aespoeensis (strain ATCC 700646 / DSM 10631 / Aspo-2): 1 reaction and 1 gene.
The model assigns no subsystems; reactions are grouped by the KEGG pathway of their KEGG reaction, so a group may be only a fragment of its pathway. Arrows are two-way because the pipeline did not curate directions.

1. R05976_c, EC 2.4.99.18
   Dolichyl diphosphate + MNXM9288 ⇌ Protein asparagine + MNXM9308  (intracellular)
   Genes: Daes_2981

Subsystem: Various types of N-glycan biosynthesis